Phosphonate and phosphinate metabolism in Nitratiruptor sp. (strain SB155-2)
Subsystem of Path2Models BMID000000140801, a genome-scale metabolic model of Nitratiruptor sp. (strain SB155-2). It holds 1 reaction and 1 gene.
The model assigns no subsystems; reactions are grouped by the KEGG pathway of their KEGG reaction, so a group may be only a fragment of its pathway. Arrows are two-way because the pipeline did not curate directions.

- H2O + hydrogen phosphonatoacetate(2-) ⇌ H(+) + acetate + phosphate in the intracellular. Phosphonoacetate phosphonohydrolase (EC 3.11.1.2), encoded by NIS_0865.